One subsystem of AGORA2 Salmonella enterica subsp enterica serovar Newport str CVM 21539, a genome-scale metabolic model of Salmonella enterica subsp enterica serovar Newport str CVM 21539, version 2.01: 3 reactions and 8 genes.

1. 3-Sulfoalanine Carboxy-Lyase, EC 4.1.1.15, 4.1.1.29
   L-cysteate(1-) + H+ → CO2 + Taurine  (cytosol)
   Genes: WP_001278580.1 or WP_000978690.1

2. L-arginine:taurine amidinotransferase
   L-arginine + Taurine ⇌ Ornithine + Taurocyamine  (cytosol)
   Genes: SEEN539_RS24630 or WP_000130175.1 or SEEN539_RS28985 or WP_001072435.1 or SEEN539_RS32040

3. Hypotaurine:NAD+ Oxidoreductase
   H2O + Hypotaurine + NAD+ ⇌ H+ + NADH + Taurine  (cytosol)
   Genes: WP_000160764.1

Subsystem: Taurine and hypotaurine metabolism